Ubiquinone and other terpenoid-quinone biosynthesis in an organism or community that the file does not name
Subsystem of Model Exported from COBRA Toolbox (VorholtLab/PhyllosphereDynamics), a genome-scale metabolic model of an organism or community that the file does not name. It holds 8 reactions and 6 genes.

- 2-Demethylmenaquinol 8 + S-Adenosyl-L-methionine → S-Adenosyl-L-homocysteine + H+ + Menaquinol 8 in the cytosol. S-adenosylmethione:2-demthylmenaquinole methyltransferase (menaquinone 8) (EC 2.1.1.163), encoded by WP_056429920.1 or WP_236696876.1.
- Chorismate ⇌ Isochorismate in the cytosol. Isochorismate synthase (EC 5.4.4.2), encoded by WP_055971270.1.
- Isochorismate + Succinic semialdehyde ⇌ Pyruvate + 2-Succinyl-6-hydroxy-2,4-cyclohexadiene-1-carboxylate in the cytosol. SHCHCS, no gene assigned.
- 2-Succinyl-6-hydroxy-2,4-cyclohexadiene-1-carboxylate ⇌ H_2O + O-Succinylbenzoate in the cytosol. O-succinylbenzoate-CoA synthase (EC 4.2.1.113), no gene assigned.
- ATP + CoA + O-Succinylbenzoate ⇌ AMP + Diphosphate + O-Succinylbenzoyl-CoA in the cytosol. O-succinylbenzoate-CoA ligase (EC 6.2.1.26), encoded by WP_055971233.1 and WP_055971243.1.
- Chorismate → Pyruvate + 4-Hydroxybenzoate in the cytosol. Chorismate pyruvate lyase (EC 4.1.3.40), no gene assigned.
- 1,4-Dihydroxy-2-naphthoate + All-trans-Octaprenyl diphosphate → 2-Demethylmenaquinone 8 + CO_2 + H+ + Diphosphate in the cytosol. 1,4-dihydroxy-2-naphthoate octaprenyltransferase, encoded by WP_235477823.1.
- 2-Demethylmenaquinone 8 + S-Adenosyl-L-methionine → S-Adenosyl-L-homocysteine + H+ + Menaquinone 8 in the cytosol. S-adenosylmethione:2-demethylmenaquinone methyltransferase, no gene assigned.